One subsystem of Path2Models BMID000000142092, a genome-scale metabolic model of Haloquadratum walsbyi (strain DSM 16854 / JCM 12705 / C23): 2 reactions and 4 genes.
The model assigns no subsystems; reactions are grouped by the KEGG pathway of their KEGG reaction, so a group may be only a fragment of its pathway. Arrows are two-way because the pipeline did not curate directions.

reaction | equation | compartment | EC | gene rule | PMID
L-tyrosine:2-oxoglutarate aminotransferase | 2-oxoglutarate + L-tyrosine zwitterion <-> 3-(4-hydroxyphenyl)pyruvate + L-glutamate | intracellular | 2.6.1.1, 2.6.1.5, 2.6.1.57, 2.6.1.9 | HQRW_RS03490 [Hqrw_1746] or HQRW_RS08690 [Hqrw_2955] or hisC [Hqrw_3888] | -
Prephenate:NAD+ oxidoreductase(decarboxylating) | prephenate + NAD(+) <-> NADH(2-) + CO(2) + 3-(4-hydroxyphenyl)pyruvate | intracellular | 1.3.1.12, 1.3.1.43, 1.3.1.52 | HQRW_RS12915 [Hqrw_3876] | -

Subsystem: Novobiocin biosynthesis